A KEGG organism pathway
Organism: Rhodococcus sp. WAY2 (Prokaryotes > Bacteria > Actinomycetota > Rhodococcus)
The steps and any description are KEGG's general ones. This genome's genes are matched to them by orthology.
Only part of this genome's gene assignments is listed here.

## Reactions
* L-Glutamate => gamma-L-Glutamyl-L-cysteine. ATP + L-Glutamate + L-Cysteine <=> ADP + Orthophosphate + gamma-L-Glutamyl-L-cysteine (R00894, EC 6.3.2.2). Catalysed by glutamate---cysteine ligase: egtA (GFS60_04948); glutamate---cysteine ligase / carboxylate-amine ligase: GFS60_00630, GFS60_01233, GFS60_06137, GFS60_07882.
* 5-Oxoproline => L-Glutamate. ATP + 5-Oxoproline + 2 H2O <=> ADP + Orthophosphate + L-Glutamate (R00251, EC 3.5.2.9). Catalysed by 5-oxoprolinase (ATP-hydrolysing) subunit A: lamB (GFS60_00804).
* Cys-Gly => Glycine + L-Cysteine. Cys-Gly + H2O <=> L-Cysteine + Glycine (R00899, EC 3.4.11.1). Catalysed by leucyl aminopeptidase: pepA (GFS60_02611).
* R-S-Cysteinylglycine => S-Substituted L-cysteine + Glycine. R-S-Cysteinylglycine + H2O <=> S-Substituted L-cysteine + Glycine (R04951, EC 3.4.11.1). Catalysed by leucyl aminopeptidase: pepA.
* NADP+ => NADPH. Isocitrate + NADP+ <=> 2-Oxoglutarate + CO2 + NADPH + H+ (R00267, EC 1.1.1.42). Catalysed by isocitrate dehydrogenase: icd (GFS60_01452), icd (GFS60_05446).
* NADP+ => NADPH. 6-Phospho-D-gluconate + NADP+ <=> D-Ribulose 5-phosphate + CO2 + NADPH + H+ (R01528, EC 1.1.1.44). Catalysed by 6-phosphogluconate dehydrogenase: gnd1 (GFS60_00003), gnd (GFS60_00209), gnd3 (GFS60_03201), gnd4 (GFS60_06074), gnd (GFS60_06553).
* NADP+ => NADPH. beta-D-Glucose 6-phosphate + NADP+ <=> D-Glucono-1,5-lactone 6-phosphate + NADPH + H+ (R02736, EC 1.1.1.363, 1.1.1.49). Catalysed by glucose-6-phosphate 1-dehydrogenase: zwf (GFS60_03309), zwf (GFS60_03966), zwf (GFS60_04892), zwf4 (GFS60_06075).

This pathway is Glutathione metabolism - Rhodococcus sp. WAY2.
KEGG pathway rhwy00480
Class: Metabolism > Metabolism of other amino acids
